# Cardiolipin Biosynthesis CL(22:5(7Z,10Z,13Z,16Z,19Z)/14:0/18:1(9Z)/22:5(7Z,10Z,13Z,16Z,19Z)) (SMP0673617)

Organism: Rattus norvegicus
Category: Metabolite Pathway / Metabolic

## Description
Cardiolipin (CL) is an important component of the inner mitochondrial membrane where it constitutes about 20% of the total lipid composition. It is essential for the optimal function of numerous enzymes that are involved in mitochondrial energy metabolism (Wikipedia). Cardiolipin biosynthesis occurs mainly in the mitochondria, but there also exists an alternative synthesis route for CDP-diacylglycerol that takes place in the endoplasmic reticulum. This second route may supplement this pathway. All membrane-localized enzymes are coloured dark green in the image. First, dihydroxyacetone phosphate (or glycerone phosphate) from glycolysis is used by the cytosolic enzyme glycerol-3-phosphate dehydrogenase [NAD(+)] to synthesize sn-glycerol 3-phosphate. Second, the mitochondrial outer membrane enzyme glycerol-3-phosphate acyltransferase esterifies an acyl-group to the sn-1 position of sn-glycerol 3-phosphate to form 1-acyl-sn-glycerol 3-phosphate (lysophosphatidic acid or LPA). Third, the enzyme 1-acyl-sn-glycerol-3-phosphate acyltransferase converts LPA into phosphatidic acid (PA or 1,2-diacyl-sn-glycerol 3-phosphate) by esterifying an acyl-group to the sn-2 position of the glycerol backbone. PA is then transferred to the inner mitochondrial membrane to continue cardiolipin synthesis. Fourth, magnesium-dependent phosphatidate cytidylyltransferase catalyzes the conversion of PA into CDP-diacylglycerol. Fifth, CDP-diacylglycerol--glycerol-3-phosphate 3-phosphatidyltransferase synthesizes phosphatidylglycerophosphate (PGP). Sixth, phosphatidylglycerophosphatase and protein-tyrosine phosphatase dephosphorylates PGP to form phosphatidylglycerol (PG). Last, cardiolipin synthase catalyzes the synthesis of cardiolipin by transferring a phosphatidyl group from a second CDP-diacylglycerol to PG. It requires a divalent metal cation cofactor.

## References
PMID 15057822, PMID 22673903, PMID 15489334, PMID 15632090